# Cardiolipin Biosynthesis CL(22:5(4Z,7Z,10Z,13Z,16Z)/22:6(4Z,7Z,10Z,13Z,16Z,19Z)/22:6(4Z,7Z,10Z,13Z,16Z,19Z)/16:0) (SMP0072448, PW073464)

Organism: Mus musculus
Category: Metabolic

## Summary
Cardiolipin (CL) is an important component of the inner mitochondrial membrane where it constitutes about 20% of the total lipid composition. It is essential for the optimal function of numerous enzymes that are involved in mitochondrial energy metabolism (Wikipedia). Cardiolipin biosynthesis occurs mainly in the mitochondria, but there also exists an alternative synthesis route for CDP-diacylglycerol that takes place in the endoplasmic reticulum. This second route may supplement this pathway. All membrane-localized enzymes are coloured dark green in the image. First, dihydroxyacetone phosphate (or glycerone phosphate) from glycolysis is used by the cytosolic enzyme glycerol-3-phosphate dehydrogenase [NAD(+)] to synthesize sn-glycerol 3-phosphate. Second, the mitochondrial outer membrane enzyme glycerol-3-phosphate acyltransferase esterifies an acyl-group to the sn-1 position of sn-glycerol 3-phosphate to form 1-acyl-sn-glycerol 3-phosphate (lysophosphatidic acid or LPA). Third, the enzyme 1-acyl-sn-glycerol-3-phosphate acyltransferase converts LPA into phosphatidic acid (PA or 1,2-diacyl-sn-glycerol 3-phosphate) by esterifying an acyl-group to the sn-2 position of the glycerol backbone. PA is then transferred to the inner mitochondrial membrane to continue cardiolipin synthesis. Fourth, magnesium-dependent phosphatidate cytidylyltransferase catalyzes the conversion of PA into CDP-diacylglycerol. Fifth, CDP-diacylglycerol--glycerol-3-phosphate 3-phosphatidyltransferase synthesizes phosphatidylglycerophosphate (PGP). Sixth, phosphatidylglycerophosphatase and protein-tyrosine phosphatase dephosphorylates PGP to form phosphatidylglycerol (PG). Last, cardiolipin synthase catalyzes the synthesis of cardiolipin by transferring a phosphatidyl group from a second CDP-diacylglycerol to PG. It requires a divalent metal cation cofactor.

## Proteins
Glycerol-3-phosphate acyltransferase 1, mitochondrial (Gpam, Q61586); Phosphatidylglycerophosphatase and protein-tyrosine phosphatase 1 (Ptpmt1, Q66GT5); CDP-diacylglycerol--glycerol-3-phosphate 3-phosphatidyltransferase, mitochondrial (Pgs1, Q8BHF7); Phosphatidate cytidylyltransferase 2 (Cds2, Q99L43); 1-acyl-sn-glycerol-3-phosphate acyltransferase epsilon (Agpat5, Q9D1E8); Cardiolipin synthase (CMP-forming) (Crls1, Q80ZM8); Glycerol-3-phosphate dehydrogenase [NAD(+)], cytoplasmic (Gpd1, P13707)

## Metabolites
CDP-DG(22:5(4Z,7Z,10Z,13Z,16Z)/22:6(4Z,7Z,10Z,13Z,16Z,19Z)); CDP-DG(22:6(4Z,7Z,10Z,13Z,16Z,19Z)/16:0); CL(22:5(4Z,7Z,10Z,13Z,16Z)/22:6(4Z,7Z,10Z,13Z,16Z,19Z)/22:6(4Z,7Z,10Z,13Z,16Z,19Z)/16:0); Coenzyme A; Cytidine monophosphate; Cytidine triphosphate; Dihydroxyacetone phosphate; Docosahexaenoyl-CoA; Glycerol 3-phosphate; Hydrogen Ion; LPA(22:5(4Z,7Z,10Z,13Z,16Z)/0:0); NAD; NADH; Osbondoyl-CoA; PA(22:5(4Z,7Z,10Z,13Z,16Z)/22:6(4Z,7Z,10Z,13Z,16Z,19Z)); PG(22:5(4Z,7Z,10Z,13Z,16Z)/22:6(4Z,7Z,10Z,13Z,16Z,19Z)); PGP(22:5(4Z,7Z,10Z,13Z,16Z)/22:6(4Z,7Z,10Z,13Z,16Z,19Z)); Phosphate; Pyrophosphate; Water

## Steps
1. NADH + Dihydroxyacetone phosphate + Hydrogen Ion => NAD + Glycerol 3-phosphate; catalysed by Glycerol-3-phosphate dehydrogenase [NAD(+)], cytoplasmic (Gpd1)
2. Osbondoyl-CoA + Glycerol 3-phosphate => Coenzyme A + LPA(22:5(4Z,7Z,10Z,13Z,16Z)/0:0); catalysed by Glycerol-3-phosphate acyltransferase 1, mitochondrial (Gpam)
3. Docosahexaenoyl-CoA + LPA(22:5(4Z,7Z,10Z,13Z,16Z)/0:0) => Coenzyme A + PA(22:5(4Z,7Z,10Z,13Z,16Z)/22:6(4Z,7Z,10Z,13Z,16Z,19Z)); catalysed by 1-acyl-sn-glycerol-3-phosphate acyltransferase epsilon (Agpat5)
4. Transport: PA(22:5(4Z,7Z,10Z,13Z,16Z)/22:6(4Z,7Z,10Z,13Z,16Z,19Z)) [Mitochondrial Outer Membrane] => PA(22:5(4Z,7Z,10Z,13Z,16Z)/22:6(4Z,7Z,10Z,13Z,16Z,19Z)) [Mitochondrial Inner Membrane]
5. Cytidine triphosphate + PA(22:5(4Z,7Z,10Z,13Z,16Z)/22:6(4Z,7Z,10Z,13Z,16Z,19Z)) => Pyrophosphate + CDP-DG(22:5(4Z,7Z,10Z,13Z,16Z)/22:6(4Z,7Z,10Z,13Z,16Z,19Z)); catalysed by Phosphatidate cytidylyltransferase 2 (Cds2); EC 2.7.7.41
6. CDP-DG(22:5(4Z,7Z,10Z,13Z,16Z)/22:6(4Z,7Z,10Z,13Z,16Z,19Z)) + Glycerol 3-phosphate => Cytidine monophosphate + PGP(22:5(4Z,7Z,10Z,13Z,16Z)/22:6(4Z,7Z,10Z,13Z,16Z,19Z)); catalysed by CDP-diacylglycerol--glycerol-3-phosphate 3-phosphatidyltransferase, mitochondrial (Pgs1); EC 2.7.8.5
7. Water + PGP(22:5(4Z,7Z,10Z,13Z,16Z)/22:6(4Z,7Z,10Z,13Z,16Z,19Z)) => PG(22:5(4Z,7Z,10Z,13Z,16Z)/22:6(4Z,7Z,10Z,13Z,16Z,19Z)) + Phosphate; catalysed by Phosphatidylglycerophosphatase and protein-tyrosine phosphatase 1 (Ptpmt1)
8. PG(22:5(4Z,7Z,10Z,13Z,16Z)/22:6(4Z,7Z,10Z,13Z,16Z,19Z)) + CDP-DG(22:6(4Z,7Z,10Z,13Z,16Z,19Z)/16:0) => Cytidine monophosphate + CL(22:5(4Z,7Z,10Z,13Z,16Z)/22:6(4Z,7Z,10Z,13Z,16Z,19Z)/22:6(4Z,7Z,10Z,13Z,16Z,19Z)/16:0); catalysed by Cardiolipin synthase (CMP-forming) (Crls1)

## Linked pathways
Glycolysis via Dihydroxyacetone phosphate